Carbon fixation in photosynthetic organisms in Vibrio campbellii
Subsystem of 680.0 (lanl/friendlyNets), a genome-scale metabolic model of Vibrio campbellii. It holds 4 reactions and 4 genes.
The model file names no subsystems; reactions are grouped by the subsystem or pathway that their identifiers have in BiGG, VMH, KEGG or MetaCyc, so a group may be only a fragment of its pathway.

1. ATP:D-ribulose-5-phosphate 1-phosphotransferase, EC 2.7.1.19
   ATP + D-Ribulose5-phosphate => D-Ribulose 1,5-bisphosphate + ADP + H+  (cytosol)
   Genes: WP_005432770.1

2. Sedoheptulose 1,7-bisphosphate D-glyceraldehyde-3-phosphate-lyase, EC 4.1.2.-, 4.1.2.13
   Sedoheptulose 1,7-bisphosphate <=> Glycerone-phosphate + D-Erythrose4-phosphate  (cytosol)
   Genes: WP_005531604.1

3. D-Fructose 6-phosphate:D-glyceraldehyde-3-phosphate glycolaldehyde transferase, EC 2.2.1.1
   D-fructose-6-phosphate + Glyceraldehyde3-phosphate <=> D-Xylulose5-phosphate + D-Erythrose4-phosphate  (cytosol)
   Genes: WP_045371817.1 or WP_077262919.1

4. D-fructose-6-phosphate D-erythrose-4-phosphate-lyase (adding phosphate, acetyl-phosphate-forming), EC 4.1.2.22
   6-O-phosphonato-beta-D-fructofuranose + Phosphate => H2O + Acetylphosphate + D-Erythrose4-phosphate  (cytosol)

Genes: WP_005432770.1, WP_005531604.1, WP_045371817.1, WP_077262919.1